Glycerophospholipid metabolism in Streptococcus suis S735
Subsystem of Path2Models BMID000000142805, a genome-scale metabolic model of Streptococcus suis S735. It holds 13 reactions and 9 genes.
The model assigns no subsystems; reactions are grouped by the KEGG pathway of their KEGG reaction, so a group may be only a fragment of its pathway. Arrows are two-way because the pipeline did not curate directions.

- H2O + sn-glycero-3-phosphoethanolamine zwitterion ⇌ H(+) + ethanolamine + sn-glycerol 3-phosphate(2-) in the intracellular. sn-Glycero-3-phosphoethanolamine glycerophosphohydrolase (EC 3.1.4.2, 3.1.4.46), encoded by YYK_00830.
- CoA + 1-acyl-sn-glycerol 3-phosphate ⇌ acyl-CoA + sn-glycerol 3-phosphate(2-) in the intracellular. acyl-CoA:sn-glycerol-3-phosphate 1-O-acyltransferase (EC 2.3.1.15), encoded by YYK_00115 or YYK_03385.
- a 1,2-diacylglycerol-3-phosphate + CoA ⇌ 1-acyl-sn-glycerol 3-phosphate + acyl-CoA in the intracellular. acyl-CoA:1-acyl-sn-glycerol-3-phosphate 2-O-acyltransferase (EC 2.3.1.51), encoded by YYK_02895.
- H(+) + NADH(2-) + glycerone phosphate ⇌ sn-glycerol 3-phosphate(2-) + NAD(+) in the intracellular. sn-Glycerol-3-phosphate:NAD+ 2-oxidoreductase (EC 1.1.1.261, 1.1.1.8, 1.1.1.94), encoded by YYK_08810.
- H(+) + NADPH + glycerone phosphate ⇌ NADP(+) + sn-glycerol 3-phosphate(2-) in the intracellular. sn-Glycerol-3-phosphate:NADP+ 2-oxidoreductase (EC 1.1.1.261, 1.1.1.94), encoded by YYK_08810.
- H2O + L-alpha-glycerophosphocholine ⇌ H(+) + sn-glycerol 3-phosphate(2-) + choline in the intracellular. sn-Glycero-3-phosphocholine glycerophosphohydrolase (EC 3.1.4.2, 3.1.4.46), encoded by YYK_00830.
- H(+) + CMP + 3-(3-sn-phosphatidyl)-sn-glycerol 1-phosphate ⇌ a CDP-diacylglycerol + sn-glycerol 3-phosphate(2-) in the intracellular. CDP-diacylglycerol:sn-glycerol-3-phosphate 3-phosphatidyltransferase (EC 2.7.8.5), encoded by YYK_09420.
- H(+) + diphosphate(3-) + a CDP-diacylglycerol ⇌ H(+) + a 1,2-diacylglycerol-3-phosphate + CTP(3-) in the intracellular. CTP:phosphatidate cytidyltransferase (EC 2.7.7.41), encoded by YYK_08445.
- H(+) + a 1,2-diacylglycerol-3-phosphate + ADP ⇌ ATP + 1,2-diacyl-sn-glycerol in the intracellular. ATP:1,2-diacylglycerol 3-phosphotransferase (EC 2.7.1.107), encoded by YYK_05865.
- 1,2-diacyl-sn-glycerol + phosphate ⇌ a 1,2-diacylglycerol-3-phosphate + H2O in the intracellular. 1,2-diacyl-sn-glycerol 3-phosphate phosphohydrolase (EC 3.1.3.4, 3.1.3.81), encoded by YYK_05865.
- H(+) + a 1,2-diacylglycerol-3-phosphate + CDP ⇌ 1,2-diacyl-sn-glycerol + CTP(3-) in the intracellular. CTP:1,2-diacyl-sn-glycerol 3-phosphotransferase (EC 2.7.1.174), encoded by YYK_05865.
- H(+) + CMP + a cardiolipin ⇌ a CDP-diacylglycerol + sn-glycerol 3-phosphate(2-) in the intracellular. CDP-diacylglycerol:phosphatidylglycerol 3-phosphatidyltransferase (EC 2.7.8.-, 2.7.8.5), encoded by YYK_05450.
- alditol + a cardiolipin ⇌ 2 sn-glycerol 3-phosphate(2-) in the intracellular. R07390 (EC 2.7.8.-), encoded by YYK_05450.

Genes: YYK_02895, YYK_00115, YYK_03385, YYK_05865, YYK_00830, YYK_08810, YYK_08445, YYK_09420, YYK_05450